Path2Models BMID000000140670: Reactions with no subsystem (part 3 of 6)
Organism: Salmonella gallinarum (strain 287/91 / NCTC 13346)
889 reactions and 585 genes.

reaction | equation | compartment | EC | gene rule | PMID
MNXR61640_i | a nucleoside monophosphate + polynucleotide <=> a tRNA precursor | intracellular | 3.1.13.5 | MetaCyc_GH9O_1397_MONOMER | -
MNXR24844_i | ATP + a tRNA precursor + 2 CTP(3-) <=> 3 diphosphate(3-) + a tRNA containing a 3' CCA end | intracellular | 2.7.7.72 | MetaCyc_GH9O_3989_MONOMER | -
MNXR4373_i: diphosphate phosphohydrolase | H(+) + 2 phosphate <=> diphosphate(3-) + H2O | intracellular | 3.6.1.1 | MetaCyc_GH9O_5544_MONOMER | -
MNXR20434_i | ATP + a glutamine synthase <=> diphosphate(3-) + adenylyl-glutamine synthase | intracellular | 2.7.7.42 | MetaCyc_GH9O_3986_MONOMER | -
MNXR62077_i | diphosphate(3-) + AMP + propanoyl-CoA <=> CoA + ATP + propionate | intracellular | 6.2.1.17 | MetaCyc_GH9O_3218_MONOMER | -
MNXR63654_i | H(+) + CoA + ATP + NADPH + 3-hydroxypropanoate <=> diphosphate(3-) + AMP + H2O + NADP(+) + propanoyl-CoA | intracellular | - | MetaCyc_GH9O_3218_MONOMER | -
MNXR63834_i | CoA + 3α,7α-dihydroxy-24-oxo-5β-cholestanoyl CoA <=> chenodeoxycholoyl-CoA + propanoyl-CoA | intracellular | 2.3.1.176 | MetaCyc_GH9O_576_MONOMER or MetaCyc_GH9O_4928_MONOMER | -
MNXR61505_i | CoA + 3alpha,7alpha,12alpha-trihydroxy-24-oxo-5beta-cholestan-26-oyl-CoA(4-) <=> choloyl-CoA + propanoyl-CoA | intracellular | 2.3.1.176 | MetaCyc_GH9O_576_MONOMER or MetaCyc_GH9O_4928_MONOMER | -
MNXR62082_i | phosphate + propanoyl-CoA <=> CoA + propanoyl phosphate | intracellular | 2.3.1.- | MetaCyc_GH9O_1055_MONOMER | -
MNXR61478_i | H2O + oxaloacetate + propanoyl-CoA <=> H(+) + CoA + (2S,3S)-2-methylcitrate(3-) | intracellular | 2.3.3.5 | MetaCyc_GH9O_3220_MONOMER | -
MNXR34061_i | H2O + trans-2-methylaconitate <=> (2S,3S)-2-methylcitrate(3-) | intracellular | 4.2.1.117 | MetaCyc_GH9O_3219_MONOMER | -
MNXR33677_i | (Z)-but-2-ene-1,2,3-tricarboxylate + H2O <=> (2S,3S)-2-methylcitrate(3-) | intracellular | 4.2.1.79 | MetaCyc_GH9O_3219_MONOMER | -
MNXR63690_i | H(+) + NADPH + acryloyl-CoA(4-) <=> NADP(+) + propanoyl-CoA | intracellular | 1.3.1.84 | MetaCyc_GH9O_3218_MONOMER | -
MNXR61996_i | formate + propanoyl-CoA <=> CoA + 2-oxobutanoate | intracellular | 2.3.1.- | MetaCyc_GH9O_4034_MONOMER | -
MNXR62625_i | CoA + β-ketovaleryl-CoA <=> acetyl-CoA(4-) + propanoyl-CoA | intracellular | 2.3.1.9 | MetaCyc_GH9O_3749_MONOMER | -
MNXR62028_i | CoA + 2-methylacetoacetyl-CoA(4-) <=> acetyl-CoA(4-) + propanoyl-CoA | intracellular | 2.3.1.9 | MetaCyc_GH9O_3749_MONOMER | -
MNXR62675_i | H(+) + NADH(2-) + propanoyl-CoA <=> CoA + NAD(+) + propanal | intracellular | 1.2.1.- | MetaCyc_GH9O_1051_MONOMER | -
MNXR22689_i | H(+) + NADH(2-) + 3-indoleglycolaldehyde <=> NAD(+) + indole-3-glycol | intracellular | 1.1.1.1 | MetaCyc_GH9O_1491_MONOMER or MetaCyc_GH9O_1728_MONOMER or MetaCyc_GH9O_2684_MONOMER | -
MNXR32040_i: (S)-3-methyl-2-oxopentanoate:NAD+ 2-oxidoreductase (CoA-methylbutanoylating) | CoA + (S)-3-methyl-2-oxovalerate + NAD(+) <=> NADH(2-) + CO(2) + 2-methylbutanoyl-CoA | intracellular | 1.2.1.-, 1.2.1.25 | MetaCyc_GH9O_191_MONOMER | -
MNXR37192_i | 2-methylbutanoyl-CoA + an [apo BCAA dehydrogenase E2 protein] N6-dihydrolipoyl-L-lysine <=> [lipoamide acyltransferase] N6-S-[2-methylbutanoyl]dihydrolipoyl-L-lysine + CoA | intracellular | 2.3.1.168 | - | -
MNXR20554_i | (S)-3-methyl-2-oxovalerate + an [apo BCAA dehydrogenase E2 protein] N6-lipoyl-L-lysine <=> [lipoamide acyltransferase] N6-S-[2-methylbutanoyl]dihydrolipoyl-L-lysine + CO(2) | intracellular | 1.2.4.4 | - | -
MNXR62335_i | H(+) + an electron-transfer-related quinone + formate <=> CO(2) + an electron-transfer-related quinol | intracellular | 1.1.5.6 | MetaCyc_GH9O_1727_MONOMER | -
MNXR49244_i | pyruvate + an electron-transfer-related quinol <=> an electron-transfer-related quinone + (R)-lactate | intracellular | 1.1.5.- | MetaCyc_GH9O_850_MONOMER or MetaCyc_GH9O_1622_MONOMER | -
MNXR49238_i | NH4(+) + pyruvate + an electron-transfer-related quinol <=> D-alanine zwitterion + H2O + an electron-transfer-related quinone | intracellular | 1.4.5.- | - | -
MNXR62325_i | H2O + an electron-transfer-related quinone + a D-amino acid <=> NH4(+) + a 2-oxocarboxylate + an electron-transfer-related quinol | intracellular | 1.4.5.1 | MetaCyc_GH9O_1414_MONOMER | -
MNXR49865_i | glycerone phosphate + an electron-transfer-related quinol <=> an electron-transfer-related quinone + sn-glycerol 3-phosphate(2-) | intracellular | 1.1.5.3 | MetaCyc_GH9O_696_MONOMER or MetaCyc_GH9O_697_MONOMER or MetaCyc_GH9O_698_MONOMER or MetaCyc_GH9O_4370_MONOMER | -
MNXR62064_i | an MDO-6-(glycerophospho)-D-glucose + 1,2-diacyl-sn-glycerol <=> an MDO-O-glucose + sn-glycerol 3-phosphate(2-) | intracellular | 2.7.8.20 | MetaCyc_GH9O_5703_MONOMER | -
RXN-13805 | hexadecanedioyl-CoA: C37H60N7O19P3S + sn-glycerol 3-phosphate(2-) <=> CoA + 1-C16:0-DCA-2-LPA: C19H35O9P | intracellular | - | MetaCyc_GH9O_3992_MONOMER or MetaCyc_GH9O_5207_MONOMER | -
MNXR55516_i | Ubiquinone-8 + sn-glycerol 3-phosphate(2-) <=> ubiquinol-8 + glycerone phosphate | intracellular | 1.1.5.3, 1.1.99.5 | MetaCyc_GH9O_696_MONOMER or MetaCyc_GH9O_697_MONOMER or MetaCyc_GH9O_698_MONOMER or MetaCyc_GH9O_4370_MONOMER | -
MNXR61130_i: acyl-ACP:sn-glycerol-3-phosphate 1-O-acyltransferase | sn-glycerol 3-phosphate(2-) + acyl-[acyl-carrier protein] <=> 1-acyl-sn-glycerol 3-phosphate + holo-[acyl-carrier protein] | intracellular | 2.3.1.15 | MetaCyc_GH9O_3992_MONOMER or MetaCyc_GH9O_5207_MONOMER | -
MNXR61131_i: acyl-ACP:1-acyl-sn-glycerol-3-phosphate 2-O-acyltransferase | a 1,2-diacylglycerol-3-phosphate + holo-[acyl-carrier protein] <=> 1-acyl-sn-glycerol 3-phosphate + acyl-[acyl-carrier protein] | intracellular | 2.3.1.51 | - | -
RXN-13835 | acyl-[acyl-carrier protein] + a reduced flavodoxin + dioxygen <=> a 7-hydroxy-long-chain acyl-[acp]: + an oxidized flavodoxin + H2O | intracellular | - | - | -
MNXR24365_i | H2O + dATP + an oxidized flavodoxin <=> ATP + a reduced flavodoxin | intracellular | - | - | -
MNXR24366_i | H2O + dGTP(3-) + an oxidized flavodoxin <=> a reduced flavodoxin + GTP | intracellular | - | - | -
MNXR62120_i | H2O + 2'-deoxyribonucleoside triphosphate + an oxidized flavodoxin <=> a reduced flavodoxin + ribonucleoside triphosphate | intracellular | - | MetaCyc_GH9O_5592_MONOMER | -
RXN-13837 | 7-oxoheptanoyl-[acyl-carrier-protein]: + an oxidized flavodoxin + H2O <=> a pimelyl-[acp] + a reduced flavodoxin + H(+) | intracellular | - | - | -
RXN-13834 | acyl-[acyl-carrier protein] + 2 a reduced flavodoxin + 3 dioxygen <=> a pimelyl-[acp] + an n-alkanal + 2 an oxidized flavodoxin + 3 H2O + H(+) | intracellular | - | - | -
RXN-13991 | a 7,8-dihydroxy-long-chain acyl-[acp]: + dioxygen + a reduced flavodoxin <=> 7-oxoheptanoyl-[acyl-carrier-protein]: + an n-alkanal + 2 H2O + an oxidized flavodoxin | intracellular | - | - | -
RXN-13836 | a 7-hydroxy-long-chain acyl-[acp]: + a reduced flavodoxin + dioxygen <=> a 7,8-dihydroxy-long-chain acyl-[acp]: + an oxidized flavodoxin + H2O | intracellular | - | - | -
MNXR24363_i | H2O + dCTP(3-) + an oxidized flavodoxin <=> a reduced flavodoxin + CTP(3-) | intracellular | - | - | -
MNXR24364_i | H2O + an oxidized flavodoxin + dUTP(3-) <=> UTP (3-) + a reduced flavodoxin | intracellular | - | - | -
MNXR24870_i | diphosphate(3-) + a uridylylated PII protein <=> a PII protein + UTP (3-) | intracellular | 2.7.7.59 | MetaCyc_GH9O_272_MONOMER | -
MNXR14429_i | H(+) + 2 H(+) + UMP(2-) + 2 phosphate <=> UTP (3-) + 2 H2O | intracellular | 3.1.3.2, 3.6.1.29, 3.6.1.5 | - | -
MNXR9881_i | 2 H2O + CTP(3-) <=> H(+) + 2 H(+) + CMP + 2 phosphate | intracellular | 3.6.1.5 | - | -
MNXR14612_i | diphosphate(3-) + RNA <=> RNA + ribonucleoside triphosphate | intracellular | 2.7.7.48, 2.7.7.6 | MetaCyc_GH9O_4246_MONOMER or MetaCyc_GH9O_5131_MONOMER or MetaCyc_GH9O_5132_MONOMER | -
MNXR17217_i | RNA + ribonucleoside diphosphate <=> RNA + phosphate | intracellular | 2.7.7.56, 2.7.7.8 | MetaCyc_GH9O_4083_MONOMER or MetaCyc_GH9O_3989_MONOMER | -
MNXR61660_i | RNA + H2O <=> a 3' phosphooligonucleotide + nucleoside 3'-phosphate | intracellular | 3.1.27.1, 3.1.27.5 | MetaCyc_GH9O_666_MONOMER or MetaCyc_GH9O_1884_MONOMER or MetaCyc_GH9O_2936_MONOMER or MetaCyc_GH9O_4188_MONOMER | -
MNXR56444_i: 3'-Ribonucleotide phosphohydrolase | H2O + nucleoside 3'-phosphate <=> ribonucleoside + phosphate | intracellular | 3.1.3.31, 3.1.3.6 | MetaCyc_GH9O_5530_MONOMER | -
MNXR48454_i: Nucleotide phosphohydrolase | H2O + a nucleotide <=> ribonucleoside + phosphate | intracellular | 3.1.3.31 | MetaCyc_GH9O_5725_MONOMER | -
MNXR36394_i: 5'-ribonucleotide phosphohydrolase | H2O + a nucleoside monophosphate <=> ribonucleoside + phosphate | intracellular | 3.1.3.31, 3.1.3.5 | MetaCyc_GH9O_2858_MONOMER or MetaCyc_GH9O_3066_MONOMER | -
MNXR56468_i: Nucleoside-2',3'-cyclic-phosphate 3'-nucleotidohydrolase | H2O + a nucleoside 2',3'-cyclic phosphate <=> H(+) + nucleoside 3'-phosphate | intracellular | 3.1.4.16 | MetaCyc_GH9O_3989_MONOMER or MetaCyc_GH9O_5530_MONOMER | -
MNXR36946_i | H2O + ribonucleoside triphosphate <=> H(+) + diphosphate(3-) + a nucleoside monophosphate | intracellular | 3.6.1.19 | MetaCyc_GH9O_170_MONOMER or MetaCyc_GH9O_3658_MONOMER | -
MNXR61637_i | H2O + single-stranded DNA <=> a single-stranded oligodeoxyribonucleotide + a nucleoside monophosphate | intracellular | 3.1.11.6 | MetaCyc_GH9O_431_MONOMER or MetaCyc_GH9O_3152_MONOMER | -
MNXR36846_i | DNA <=> DNA + a nucleoside monophosphate | intracellular | 3.1.11.2 | MetaCyc_GH9O_2039_MONOMER | -
MNXR61670_i | H2O + oligonucleotide <=> a nucleoside monophosphate + oligonucleotide | intracellular | 3.1.4.1 | MetaCyc_GH9O_966_MONOMER | -
MNXR61634_i | H2O + DNA <=> DNA + a nucleoside monophosphate | intracellular | 3.1.11.1 | MetaCyc_GH9O_966_MONOMER | -
MNXR37998_i | a tRNA precursor with a 5' extension and a long 3' trailer <=> a tRNA precursor with a 5' extension and a short 3' extension + a nucleoside monophosphate | intracellular | 3.1.13.1 | MetaCyc_GH9O_666_MONOMER or MetaCyc_GH9O_1550_MONOMER or MetaCyc_GH9O_1884_MONOMER or MetaCyc_GH9O_4188_MONOMER | -
MNXR24313_i | a polycistronic tRNA precursor <=> a tRNA precursor with a 5' extension and a short 3' extension + a polycistronic tRNA precursor | intracellular | 3.1.26.12 | MetaCyc_GH9O_666_MONOMER or MetaCyc_GH9O_1884_MONOMER or MetaCyc_GH9O_2337_MONOMER or MetaCyc_GH9O_4188_MONOMER | -
MNXR24306_i | a polycistronic tRNA precursor <=> a polycistronic tRNA precursor + a tRNA precursor with a 5' extension and a long 3' trailer | intracellular | 3.1.26.12 | MetaCyc_GH9O_666_MONOMER or MetaCyc_GH9O_1884_MONOMER or MetaCyc_GH9O_2337_MONOMER or MetaCyc_GH9O_4188_MONOMER | -
MNXR36848_i | a nucleoside monophosphate <=> RNase II degradation substrate mRNA | intracellular | 3.1.13.1 | MetaCyc_GH9O_666_MONOMER or MetaCyc_GH9O_1550_MONOMER or MetaCyc_GH9O_1884_MONOMER or MetaCyc_GH9O_4188_MONOMER | -
MNXR61738_i | DNA + an alkylated nucleobase <=> an alkylated DNA + H2O | intracellular | 3.2.2.21 | MetaCyc_GH9O_900_MONOMER | -
MNXR8828_i: GTP:GTP guanylyltransferase | 2 diphosphate(3-) + c-di-GMP(2-) <=> 2 GTP | intracellular | 2.7.7.65 | MetaCyc_GH9O_3198_MONOMER | -
MNXR63935_i | Dimethylallyl diphosphate + polynucleotide <=> diphosphate(3-) + a tRNA containing N6-dimethylallyladenosine | intracellular | 2.5.1.75 | MetaCyc_GH9O_5482_MONOMER | -
MNXR62670_i | 2 H(+) + 3-oxocholest-4-en-26-oate + CoA + ATP <=> diphosphate(3-) + AMP + 3-oxocholest-4-en-26-oyl-CoA | intracellular | 6.2.1.3 | MetaCyc_GH9O_1395_MONOMER | -
MNXR22341_i | diphosphate(3-) + AMP + 3-[(3aS,4S,7aS)-7a-methyl-1,5-dioxo-octahydro-1H-inden-4-yl]propanoyl-CoA <=> CoA + ATP + 9,17-dioxo-1,2,3,4,10,19-hexanorandrostan-5-oate | intracellular | 6.2.1.3 | MetaCyc_GH9O_1395_MONOMER | -
RXN66-484 | pristanate + CoA + ATP <=> pristanoyl-CoA + diphosphate(3-) + AMP | intracellular | - | MetaCyc_GH9O_1395_MONOMER | -
RXN66-480 | phytenate: C20H37O2 + ATP + CoA <=> phytenoyl-CoA: C41H68N7O17P3S + AMP + diphosphate(3-) | intracellular | - | MetaCyc_GH9O_1395_MONOMER | -
MNXR64149_i | diphosphate(3-) + AMP + a straight chain 2,3,4-saturated fatty acyl CoA <=> CoA + ATP + a straight chain 2,3,4-saturated fatty acid | intracellular | 6.2.1.- | MetaCyc_GH9O_1395_MONOMER | -
MNXR2010_i | diphosphate(3-) + AMP + oleoyl-CoA(4-) <=> CoA + ATP + oleate | intracellular | 6.2.1.3 | MetaCyc_GH9O_1395_MONOMER | -
MNXR22988_i | diphosphate(3-) + AMP + acyl-CoA <=> CoA + ATP + oleate | intracellular | 6.2.1.3 | MetaCyc_GH9O_1395_MONOMER | -
MNXR2041_i | diphosphate(3-) + AMP + octanoyl-CoA(4-) <=> CoA + ATP + octanoate | intracellular | 6.2.1.2, 6.2.1.3 | MetaCyc_GH9O_1395_MONOMER | -
MNXR37668_i | ATP + octanoate + holo-[acyl-carrier protein] <=> diphosphate(3-) + AMP + an octanoyl-[acp] | intracellular | 6.2.1.20 | MetaCyc_GH9O_3736_MONOMER | -
MNXR37882_i | CO(2) + a 3-oxo-decanoyl-[acp] + holo-[acyl-carrier protein] <=> an octanoyl-[acp] + a malonyl-[acp] | intracellular | 2.3.1.41 | - | -
MNXR63989_i | an octanoyl-[acp] + lipoylprotein <=> a [lipoyl-carrier protein] N6-octanoyl-L-lysine + holo-[acyl-carrier protein] | intracellular | 2.3.1.181 | MetaCyc_GH9O_2911_MONOMER | -
MNXR63877_i | ATP + octanoate + lipoylprotein <=> diphosphate(3-) + AMP + a [lipoyl-carrier protein] N6-octanoyl-L-lysine | intracellular | - | - | -
MNXR63990_i | 2 5'-deoxyadenosine + 2 L-methionine zwitterion + a [lipoyl-carrier protein] N6-lipoyl-L-lysine <=> 2 S-adenosyl-L-methionine + a [lipoyl-carrier protein] N6-octanoyl-L-lysine + 2 hydrogen sulfide | intracellular | 2.8.1.8 | MetaCyc_GH9O_2915_MONOMER | -
MNXR62408_i | H(+) + 2-O-methylguanosine2251 in 23S rRNA + S-adenosyl-L-homocysteine <=> guanosine2251 in 23S rRNA + S-adenosyl-L-methionine | intracellular | 2.1.1.185 | MetaCyc_GH9O_5492_MONOMER | -
MNXR5475_i: S-adenosyl-L-methionine:uroporphyrinogen-III C-methyltransferase | H(+) + S-adenosyl-L-homocysteine + precorrin-1(8-) <=> S-adenosyl-L-methionine + uroporphyrinogen III(8-) | intracellular | 2.1.1.107 | MetaCyc_GH9O_4317_MONOMER or MetaCyc_GH9O_4874_MONOMER | -
MNXR6043_i | S-adenosyl-L-homocysteine + precorrin-2(7-) <=> S-adenosyl-L-methionine + precorrin-1(8-) | intracellular | 2.1.1.107 | MetaCyc_GH9O_4874_MONOMER | -
MNXR5286_i | H(+) + 2 S-adenosyl-L-homocysteine + precorrin-2(7-) <=> 2 S-adenosyl-L-methionine + uroporphyrinogen III(8-) | intracellular | 2.1.1.107 | MetaCyc_GH9O_4874_MONOMER | -
MNXR59168_i: S-adenosyl-L-methionine:tRNA 5-methylaminomethyl-2-thiouridine methyltransferase | H(+) + S-adenosyl-L-homocysteine + tRNA containing 5-methylaminomethyl-2-thiouridylate <=> S-adenosyl-L-methionine + a tRNA containing 5-aminomethyl-2-thiouridine | intracellular | 2.1.1.61 | MetaCyc_GH9O_589_MONOMER | -
MNXR57386_i | H(+) + N2-methylguanine966 in 16S rRNA + S-adenosyl-L-homocysteine <=> guanine966 in 16S rRNA + S-adenosyl-L-methionine | intracellular | 2.1.1.171 | MetaCyc_GH9O_4426_MONOMER | -
MNXR24845_i | S-adenosyl-L-homocysteine + N7-methylguanine46 in tRNA <=> guanine46 in tRNA + S-adenosyl-L-methionine | intracellular | 2.1.1.33 | MetaCyc_GH9O_3865_MONOMER | -
MNXR63937_i | S-adenosyl-L-homocysteine + a protein containing methylthiolated aspartate <=> S-adenosyl-L-methionine + protein polypeptide chain | intracellular | - | MetaCyc_GH9O_2642_MONOMER | -
MNXR61742_i | protein polypeptide chain <=> a peptide | intracellular | 3.4.11.15, 3.4.11.20, 3.4.11.21, 3.4.11.3, 3.4.11.6, 3.4.18.1, 3.4.21.-, 3.4.21.1, 3.4.21.10, 3.4.21.100, 3.4.21.102, 3.4.21.103, 3.4.21.106, 3.4.21.107, 3.4.21.108, 3.4.21.109, 3.4.21.112, 3.4.21.117, 3.4.21.118, 3.4.21.12, 3.4.21.19, 3.4.21.2, 3.4.21.20, 3.4.21.25, 3.4.21.26, 3.4.21.3, 3.4.21.34, 3.4.21.35, 3.4.21.36, 3.4.21.37, 3.4.21.39, 3.4.21.4, 3.4.21.48, 3.4.21.49, 3.4.21.50, 3.4.21.53, 3.4.21.57, 3.4.21.59, 3.4.21.61, 3.4.21.62, 3.4.21.63, 3.4.21.64, 3.4.21.65, 3.4.21.66, 3.4.21.67, 3.4.21.70, 3.4.21.71, 3.4.21.76, 3.4.21.78, 3.4.21.79, 3.4.21.80, 3.4.21.81, 3.4.21.82, 3.4.21.90, 3.4.21.91, 3.4.21.92, 3.4.21.93, 3.4.21.94, 3.4.21.96, 3.4.21.97, 3.4.21.99, 3.4.22.1, 3.4.22.10, 3.4.22.15, 3.4.22.16, 3.4.22.2, 3.4.22.25, 3.4.22.27, 3.4.22.3, 3.4.22.30, 3.4.22.31, 3.4.22.32, 3.4.22.33, 3.4.22.34, 3.4.22.35, 3.4.22.37, 3.4.22.38, 3.4.22.39, 3.4.22.41, 3.4.22.42, 3.4.22.43, 3.4.22.44, 3.4.22.46, 3.4.22.47, 3.4.22.48, 3.4.22.50, 3.4.22.51, 3.4.22.52, 3.4.22.6, 3.4.22.67, 3.4.22.7, 3.4.22.8, 3.4.23.1, 3.4.23.12, 3.4.23.16, 3.4.23.18, 3.4.23.19, 3.4.23.2, 3.4.23.20, 3.4.23.21, 3.4.23.22, 3.4.23.23, 3.4.23.24, 3.4.23.25, 3.4.23.26, 3.4.23.28, 3.4.23.29, 3.4.23.3, 3.4.23.30, 3.4.23.31, 3.4.23.32, 3.4.23.34, 3.4.23.40, 3.4.23.41, 3.4.23.42, 3.4.23.44, 3.4.23.47, 3.4.23.49, 3.4.23.5, 3.4.24.1, 3.4.24.11, 3.4.24.12, 3.4.24.15, 3.4.24.17, 3.4.24.18, 3.4.24.20, 3.4.24.21, 3.4.24.22, 3.4.24.23, 3.4.24.24, 3.4.24.25, 3.4.24.26, 3.4.24.27, 3.4.24.28, 3.4.24.29, 3.4.24.30, 3.4.24.31, 3.4.24.33, 3.4.24.34, 3.4.24.35, 3.4.24.36, 3.4.24.37, 3.4.24.38, 3.4.24.39, 3.4.24.40, 3.4.24.41, 3.4.24.42, 3.4.24.43, 3.4.24.44, 3.4.24.45, 3.4.24.46, 3.4.24.47, 3.4.24.48, 3.4.24.49, 3.4.24.50, 3.4.24.51, 3.4.24.52, 3.4.24.53, 3.4.24.54, 3.4.24.6, 3.4.24.60, 3.4.24.61, 3.4.24.62, 3.4.24.63, 3.4.24.65, 3.4.24.66, 3.4.24.67, 3.4.24.69, 3.4.24.72, 3.4.24.73, 3.4.24.74, 3.4.24.78, 3.4.24.81, 3.4.24.83, 3.4.24.85, 3.4.25.1, 5.3.4.1 | MetaCyc_GH9O_4106_MONOMER or MetaCyc_GH9O_3119_MONOMER or MetaCyc_GH9O_396_MONOMER or MetaCyc_GH9O_4368_MONOMER or MetaCyc_GH9O_568_MONOMER or MetaCyc_GH9O_887_MONOMER or MetaCyc_GH9O_1288_MONOMER or MetaCyc_GH9O_1526_MONOMER or MetaCyc_GH9O_2045_MONOMER or MetaCyc_GH9O_4075_MONOMER or MetaCyc_GH9O_4186_MONOMER or MetaCyc_GH9O_2485_MONOMER | -
MNXR61756_i | H2O + oligopeptide <=> a peptide + dipeptide | intracellular | 3.4.14.2, 3.4.14.4, 3.4.15.1, 3.4.15.4, 3.4.15.5 | MetaCyc_GH9O_1794_MONOMER | -
MNXR61746_i | H2O + tripeptide <=> an L-amino acid + dipeptide | intracellular | 3.4.11.4 | MetaCyc_GH9O_2284_MONOMER | -
MNXR36926_i | L-proline + an L-amino acid <=> a dipeptide with proline at carboxy terminal + H2O | intracellular | 3.4.13.9 | MetaCyc_GH9O_4930_MONOMER | -
MNXR37938_i | aspartate(1-) + an L-amino acid <=> β-aspartyl dipeptide + H2O | intracellular | 3.4.19.- | MetaCyc_GH9O_5666_MONOMER | -
MNXR61739_i | H2O + a peptide <=> an L-amino acid + a peptide | intracellular | 3.4.11.1, 3.4.11.14, 3.4.11.16, 3.4.11.9, 3.4.16.5, 3.4.17.1, 3.4.17.18, 3.4.17.19 | MetaCyc_GH9O_5624_MONOMER or MetaCyc_GH9O_3801_MONOMER | -
MNXR61958_i | 5-L-glutamyl amino acid + a peptide <=> a (5-L-glutamyl)-L-peptide + an L-amino acid | intracellular | 2.3.2.2 | MetaCyc_GH9O_4401_MONOMER | -
MNXR61741_i | H2O + protein polypeptide chain <=> an L-amino acid + a peptide | intracellular | 3.4.11.-, 3.4.11.13, 3.4.11.22, 3.4.11.23 | MetaCyc_GH9O_396_MONOMER | -
MNXR61806_i | H2O + peptidoglycan <=> N-acetylmuramate + a peptide | intracellular | 3.4.24.32, 3.5.1.28 | MetaCyc_GH9O_502_MONOMER or MetaCyc_GH9O_3511_MONOMER or MetaCyc_GH9O_3713_MONOMER or MetaCyc_GH9O_5480_MONOMER | -
MNXR61783_i | oligopeptide <=> a peptide | intracellular | 3.4.21.83, 3.4.24.16, 3.4.24.70 | MetaCyc_GH9O_4451_MONOMER or MetaCyc_GH9O_568_MONOMER or MetaCyc_GH9O_887_MONOMER or MetaCyc_GH9O_1288_MONOMER or MetaCyc_GH9O_1526_MONOMER or MetaCyc_GH9O_2045_MONOMER or MetaCyc_GH9O_4075_MONOMER or MetaCyc_GH9O_4186_MONOMER | -
MNXR61786_i | H2O + a peptide with a leader sequence <=> a leader sequence + a peptide | intracellular | 3.4.21.89 | MetaCyc_GH9O_343_MONOMER | -
MNXR61744_i | H2O + a protein with N-terminal methionine <=> L-methionine zwitterion + a peptide | intracellular | 3.4.11.18 | MetaCyc_GH9O_274_MONOMER | -
MNXR57577_i | 3 H(+) + 5'-deoxyadenosine + formate + L-methionine zwitterion + 4-amino-2-methyl-5-phosphonatomethylpyrimidine(2-) + carbon monoxide <=> S-adenosyl-L-methionine + 5-amino-1-(5-phosphonato-D-ribosyl)imidazol-3-ium | intracellular | 4.1.99.17 | MetaCyc_GH9O_5143_MONOMER | -
MNXR57392_i | H(+) + 5-methylcytosine1407 in 16S rRNA + S-adenosyl-L-homocysteine <=> cytosine1407 in 16S rRNA + S-adenosyl-L-methionine | intracellular | 2.1.1.178 | MetaCyc_GH9O_1357_MONOMER | -
MNXR1632_i | H(+) + S-adenosyl-L-homocysteine + ubiquinol-8 <=> S-adenosyl-L-methionine + 3-demethylubiquinol-8 | intracellular | 2.1.1.64 | MetaCyc_GH9O_708_MONOMER | -
MNXR61903_i | S-adenosyl-L-methionine + peptidyl-glutamate <=> a protein-L-glutamate--O5-methyl-ester + S-adenosyl-L-homocysteine | intracellular | 2.1.1.80 | MetaCyc_GH9O_1240_MONOMER | -
MNXR62022_i | methanol + peptidyl-glutamate <=> a protein-L-glutamate--O5-methyl-ester + H2O | intracellular | 3.1.1.61 | MetaCyc_GH9O_1241_MONOMER | -
RXN-13826 | precorrin-7: C44H52N4O14 + S-adenosyl-L-methionine <=> precorrin-8X(7-) + S-adenosyl-L-homocysteine + 2 H(+) | intracellular | - | - | -
RXN-13824 | precorrin-6B + S-adenosyl-L-methionine <=> precorrin-7: C44H52N4O14 + S-adenosyl-L-homocysteine + CO(2) + 3 H(+) | intracellular | - | - | -
MNXR4115_i | H(+) + precorrin-3A(7-) + S-adenosyl-L-homocysteine <=> S-adenosyl-L-methionine + precorrin-2(7-) | intracellular | 2.1.1.130 | - | -
MNXR63613_i | 4 H(+) + cobalt-precorrin-2 <=> precorrin-2(7-) + Co(2+) | intracellular | 4.99.1.3 | MetaCyc_GH9O_1078_MONOMER | -
MNXR61936_i | 2 H(+) + NADH(2-) + sirohydrochlorin <=> H(+) + precorrin-2(7-) + NAD(+) | intracellular | 1.3.1.76 | MetaCyc_GH9O_4317_MONOMER | -
MNXR61443_i | H(+) + NADH(2-) + 2-methylacetoacetyl-CoA(4-) <=> 2-methyl-3-hydroxybutyryl-CoA + NAD(+) | intracellular | 1.1.1.178 | - | -
MNXR64201_i | H2O + 2-methylbut-2-enoyl-CoA <=> 2-methyl-3-hydroxybutyryl-CoA | intracellular | 4.2.1.17 | - | -
MNXR22890_i | H(+) + NADH(2-) + isobutyraldehyde <=> isobutanol + NAD(+) | intracellular | 1.1.1.1 | MetaCyc_GH9O_1491_MONOMER or MetaCyc_GH9O_1728_MONOMER or MetaCyc_GH9O_2684_MONOMER | -
RXN0-7024 | (-)-ureidoglycolate + NAD(+) <=> oxalurate + NADH(2-) + H(+) | intracellular | - | MetaCyc_GH9O_3029_MONOMER | -
MNXR22908_i | H(+) + NADH(2-) + 2-methylbutanal <=> 2-methylbutan-1-ol + NAD(+) | intracellular | 1.1.1.1 | MetaCyc_GH9O_1491_MONOMER or MetaCyc_GH9O_1728_MONOMER or MetaCyc_GH9O_2684_MONOMER | -
MNXR64215_i | H2O + 2 NAD(+) + UDP-N-acetyl-alpha-D-mannosamine <=> 3 H(+) + 2 NADH(2-) + UDP-N-acetyl-beta-D-mannosaminouronate | intracellular | 1.1.1.- | MetaCyc_GH9O_4856_MONOMER | -
MNXR56888_i | H(+) + UDP + beta-D-ManNAcA-(1->4)-alpha-D-GlcNAc-1-diphospho-ditrans,octacis-undecaprenol <=> N-acetyl-D-glucosaminyldiphospho-ditrans,octacis-undecaprenol + UDP-N-acetyl-beta-D-mannosaminouronate | intracellular | 2.4.1.180 | MetaCyc_GH9O_4864_MONOMER | -
MNXR39721_i: UDP-N-acetyl-D-glucosamine:undecaprenyl-phosphate N-acetyl-D-glucosamine phosphotransferase | UDP-N-acetyl-alpha-D-glucosamine(2-) + ditrans,octacis-undecaprenyl phosphate <=> N-acetyl-D-glucosaminyldiphospho-ditrans,octacis-undecaprenol + UMP(2-) | intracellular | 2.7.8.33 | MetaCyc_GH9O_4853_MONOMER | -
MNXR37391_i | ditrans,octacis-undecaprenyl phosphate + UDP-N-acetylmuramoyl-L-alanyl-γ-D-glutamyl-L-lysyl-D-alanine <=> N-acetylmuramoyl-L-alanyl-γ-D-glutamyl-L-lysyl- D-alanyl-diphosphoundecaprenol + UMP(2-) | intracellular | 2.7.8.13 | MetaCyc_GH9O_158_MONOMER | -
MNXR62354_i | H(+) + N-acetylmuramoyl-L-alanyl-D-glutamyl-L-lysyl-D-alanine-diphosphoundecaprenyl-N-acetylglucosamine + UDP <=> N-acetylmuramoyl-L-alanyl-γ-D-glutamyl-L-lysyl- D-alanyl-diphosphoundecaprenol + UDP-N-acetyl-alpha-D-glucosamine(2-) | intracellular | 2.4.1.227 | MetaCyc_GH9O_161_MONOMER | -
MNXR62270_i | H(+) + N-acetylglucosamine--N-acetylmuramyl-(pentapeptide) pyrophosphoryl-decaprenol + UDP <=> N-acetylmuramoyl-pentapeptide-diphospho-decaprenol + UDP-N-acetyl-alpha-D-glucosamine(2-) | intracellular | 2.4.1.227 | MetaCyc_GH9O_161_MONOMER | -
MNXR62269_i | UDP-N-acetylmuramoyl-L-alanyl-D-glutamyl-6-carboxy-L-lysyl-D-alanyl-D-alanine + trans,octacis-decaprenyl phosphate <=> N-acetylmuramoyl-pentapeptide-diphospho-decaprenol + UMP(2-) | intracellular | 2.7.8.- | MetaCyc_GH9O_158_MONOMER | -
MNXR36198_i | UDP-N-acetylmuramoyl-L-alanyl-gamma-D-glutamyl-L-lysyl-D-alanyl-D-alanine(3-) + ditrans,octacis-undecaprenyl phosphate <=> undecaprenyldiphosphonato-N-acetylmuramoyl-L-alanyl-D-gamma-glutamyl-L-lysyl-D-alanyl-D-alanine + UMP(2-) | intracellular | 2.7.8.13 | MetaCyc_GH9O_158_MONOMER | -
RXN-14025 | UMP(2-) + H2O <=> uridine + phosphate | intracellular | - | MetaCyc_GH9O_3066_MONOMER | -
MNXR64216_i | H2O + UDP-sugar <=> 2 H(+) + alpha-D-hexose 1-phosphate(2-) + UMP(2-) | intracellular | 3.6.1.45 | MetaCyc_GH9O_3066_MONOMER | -
MNXR38095_i | UDP-N-acetyl-alpha-D-glucosamine(2-) + an (3R)-3-hydroxymyristoyl-[acp] <=> UDP-3-O-[(3R)-3-hydroxytetradecanoyl]-N-acetyl-alpha-D-glucosamine + holo-[acyl-carrier protein] | intracellular | 2.3.1.129 | MetaCyc_GH9O_291_MONOMER | -
MNXR37479_i | intracellular S0 + holo-[acyl-carrier protein] <=> a perthiol + intracellular S0 | intracellular | - | - | -
MNXR37480_i | a DsrEFH complex + a perthiol <=> [DsrEFH complex] persulfide + holo-[acyl-carrier protein] | intracellular | - | - | -
MNXR21810_i | a DsrEFH complex + [DsrC] persulfide <=> [DsrEFH complex] persulfide + a DsrC sulfur carrier protein | intracellular | - | - | -
MNXR21792_i | a DsrC protein with an intramolecular disulfide bond <=> a DsrC sulfur carrier protein | intracellular | - | - | -
MNXR21790_i | 3 H2O + [DsrC] persulfide <=> HSO(3)(-) + a DsrC sulfur carrier protein | intracellular | 1.8.99.1 | MetaCyc_GH9O_3647_MONOMER or MetaCyc_GH9O_3648_MONOMER | -
MNXR23192_i | H(+) + HSO(3)(-) <=> HSO(3)(-) | intracellular | - | - | -
MNXR21811_i | 3 H2O + [DsrC] persulfide <=> HSO(3)(-) + a DsrC protein with an intramolecular disulfide bond | intracellular | 1.8.99.1 | MetaCyc_GH9O_3647_MONOMER or MetaCyc_GH9O_3648_MONOMER | -
MNXR37478_i | a DsrC protein with an intramolecular disulfide bond + hydrogen sulfide <=> [DsrC] persulfide | intracellular | - | - | -
MNXR37931_i | a cis-Δ3-decenoyl-[acp] + a malonyl-[acp] <=> a 3-oxo-cis-Δ5-dodecenoyl-[acp] + CO(2) + holo-[acyl-carrier protein] | intracellular | - | MetaCyc_GH9O_590_MONOMER | -
MNXR24130_i | H(+) + a 3-oxo-cis-Δ5-dodecenoyl-[acp] + NADPH <=> a 3R-hydroxy cis Δ5-dodecenoyl-[acp] + NADP(+) | intracellular | 1.1.1.100 | MetaCyc_GH9O_2325_MONOMER | -
MNXR24131_i | a trans-Δ3-cis-Δ5-dodecenoyl-[acp] + H2O <=> a 3R-hydroxy cis Δ5-dodecenoyl-[acp] | intracellular | 4.2.1.59 | - | -
MNXR64024_i | H(+) + a cis,cis-delta5,23-3-oxo-C42:2-[acp] + NADPH <=> a cis,cis-delta5,23-3-hydroxyC42:2-[acp] + NADP(+) | intracellular | 1.1.1.100 | MetaCyc_GH9O_2325_MONOMER | -